Cardiolipin Biosynthesis CL(a-13:0/15:0/i-19:0/a-21:0) (SMP0232261)

Organism: Homo sapiens
Category: Metabolite Pathway / Metabolic

Reactions among these elements
1. Dihydroxyacetone phosphate + NADH => Glycerol 3-phosphate + NAD; enzyme: Glycerol-3-phosphate dehydrogenase [NAD(+)], cytoplasmic (GPD1)
2. Anteisotridecanoyl-CoA + Glycerol 3-phosphate => Coenzyme A + LysoPA(a-13:0/0:0); enzyme: Glycerol-3-phosphate acyltransferase (GPAM)

Proteins
Glycerol-3-phosphate dehydrogenase [NAD(+)], cytoplasmic (GPD1, P21695); 1-Acyl-sn-glycerol-3-phosphate acyltransferase epsilon (AGPAT5, Q9NUQ2); Phosphatidate cytidylyltransferase 2 (CDS2, O95674); CDP-diacylglycerol--glycerol-3-phosphate 3-phosphatidyltransferase, mitochondrial (PGS1, Q32NB8); Phosphatidylglycerophosphatase and protein-tyrosine phosphatase 1 (PTPMT1, Q8WUK0); Cardiolipin synthase (CRLS1, Q9UJA2); Glycerol-3-phosphate acyltransferase

Genes in the diagram
GPAM

Metabolites
Anteisotridecanoyl-CoA; CDP-DG(i-19:0/a-21:0); Coenzyme A; Cytidine monophosphate; Cytidine triphosphate; Dihydroxyacetone phosphate; Glycerol 3-phosphate; Hydrogen Ion; LysoPA(a-13:0/0:0); NAD; NADH; Pentadecanoyl-CoA; PG(16:0/16:0); Phosphate; Pyrophosphate; Water

Summary
Cardiolipin (CL) is an important component of the inner mitochondrial membrane where it constitutes about 20% of the total lipid composition. It is essential for the optimal function of numerous enzymes that are involved in mitochondrial energy metabolism (Wikipedia). Cardiolipin biosynthesis occurs mainly in the mitochondria, but there also exists an alternative synthesis route for CDP-diacylglycerol that takes place in the endoplasmic reticulum. This second route may supplement this pathway. All membrane-localized enzymes are coloured dark green in the image. First, dihydroxyacetone phosphate (or glycerone phosphate) from glycolysis is used by the cytosolic enzyme glycerol-3-phosphate dehydrogenase [NAD(+)] to synthesize sn-glycerol 3-phosphate. Second, the mitochondrial outer membrane enzyme glycerol-3-phosphate acyltransferase esterifies an acyl-group to the sn-1 position of sn-glycerol 3-phosphate to form 1-acyl-sn-glycerol 3-phosphate (lysophosphatidic acid or LPA). Third, the enzyme 1-acyl-sn-glycerol-3-phosphate acyltransferase converts LPA into phosphatidic acid (PA or 1,2-diacyl-sn-glycerol 3-phosphate) by esterifying an acyl-group to the sn-2 position of the glycerol backbone. PA is then transferred to the inner mitochondrial membrane to continue cardiolipin synthesis. Fourth, magnesium-dependent phosphatidate cytidylyltransferase catalyzes the conversion of PA into CDP-diacylglycerol. Fifth, CDP-diacylglycerol--glycerol-3-phosphate 3-phosphatidyltransferase synthesizes phosphatidylglycerophosphate (PGP). Sixth, phosphatidylglycerophosphatase and protein-tyrosine phosphatase dephosphorylates PGP to form phosphatidylglycerol (PG). Last, cardiolipin synthase catalyzes the synthesis of cardiolipin by transferring a phosphatidyl group from a second CDP-diacylglycerol to PG. It requires a divalent metal cation cofactor.

References
PMID 16678169, PMID 21173190, PMID 22409430, PMID 16460752, PMID 24549054, PMID 7772607, PMID 14702039, PMID 17974005